blankName (bioengtaltech/eciYali5-GEM): Transport, ER to Golgi
Organism: Yarrowia lipolytica CLIB122
40 reactions.

1. ceramide-2' (sphinganine:n-C24:0OH) transport (1121)
   ceramide-2'-(C24) [endoplasmic reticulum] <-> ceramide-2'-(C24) [Golgi]

2. ceramide-2' (sphinganine:n-C26:0OH) transport (1122)
   ceramide-2'-(C26) [endoplasmic reticulum] <-> ceramide-2'-(C26) [Golgi]

3. ceramide-3 (Phytosphingosine:n-C24:0OH) transport (1123)
   ceramide-3-(C24) [endoplasmic reticulum] <-> ceramide-3-(C24) [Golgi]

4. ceramide-3 (Phytosphingosine:n-C26:0OH) transport (1124)
   ceramide-3-(C26) [endoplasmic reticulum] <-> ceramide-3-(C26) [Golgi]

5. ceramide transport (1676)
   ceramide-1-(C24) [Golgi] <-> ceramide-1-(C24) [endoplasmic reticulum]

6. ceramide transport (1677)
   ceramide-2-(C24) [Golgi] <-> ceramide-2-(C24) [endoplasmic reticulum]

7. ceramide transport (1678)
   ceramide-4-(C24) [Golgi] <-> ceramide-4-(C24) [endoplasmic reticulum]

8. ceramide transport (1679)
   ceramide-1-(C26) [Golgi] <-> ceramide-1-(C26) [endoplasmic reticulum]

9. ceramide transport (1680)
   ceramide-2-(C26) [Golgi] <-> ceramide-2-(C26) [endoplasmic reticulum]

10. ceramide transport (1681)
   ceramide-4-(C26) [Golgi] <-> ceramide-4-(C26) [endoplasmic reticulum]

11. IPC transport (1851)
   inositol-P-ceramide A (C24) [Golgi] <-> inositol-P-ceramide A (C24) [endoplasmic reticulum]

12. IPC transport (1852)
   inositol-P-ceramide B (C24) [Golgi] <-> inositol-P-ceramide B (C24) [endoplasmic reticulum]

13. IPC transport (1853)
   inositol-P-ceramide B' (C24) [Golgi] <-> inositol-P-ceramide B' (C24) [endoplasmic reticulum]

14. IPC transport (1854)
   inositol-P-ceramide C (C24) [Golgi] <-> inositol-P-ceramide C (C24) [endoplasmic reticulum]

15. IPC transport (1855)
   inositol-P-ceramide D (C24) [Golgi] <-> inositol-P-ceramide D (C24) [endoplasmic reticulum]

16. IPC transport (1856)
   inositol-P-ceramide A (C26) [Golgi] <-> inositol-P-ceramide A (C26) [endoplasmic reticulum]

17. IPC transport (1857)
   inositol-P-ceramide B (C26) [Golgi] <-> inositol-P-ceramide B (C26) [endoplasmic reticulum]

18. IPC transport (1858)
   inositol-P-ceramide B' (C26) [Golgi] <-> inositol-P-ceramide B' (C26) [endoplasmic reticulum]

19. IPC transport (1859)
   inositol-P-ceramide C (C26) [Golgi] <-> inositol-P-ceramide C (C26) [endoplasmic reticulum]

20. IPC transport (1860)
   inositol-P-ceramide D (C26) [Golgi] <-> inositol-P-ceramide D (C26) [endoplasmic reticulum]

21. M(IP)2C transport (1920)
   inositol phosphomannosylinositol phosphoceramide A (C24) [Golgi] <-> inositol phosphomannosylinositol phosphoceramide A (C24) [endoplasmic reticulum]

22. M(IP)2C transport (1921)
   inositol phosphomannosylinositol phosphoceramide B (C24) [Golgi] <-> inositol phosphomannosylinositol phosphoceramide B (C24) [endoplasmic reticulum]

23. M(IP)2C transport (1922)
   inositol phosphomannosylinositol phosphoceramide B' (C24) [Golgi] <-> inositol phosphomannosylinositol phosphoceramide B' (C24) [endoplasmic reticulum]

24. M(IP)2C transport (1923)
   inositol phosphomannosylinositol phosphoceramide C (C24) [Golgi] <-> inositol phosphomannosylinositol phosphoceramide C (C24) [endoplasmic reticulum]

25. M(IP)2C transport (1924)
   inositol phosphomannosylinositol phosphoceramide D (C24) [Golgi] <-> inositol phosphomannosylinositol phosphoceramide D (C24) [endoplasmic reticulum]

26. M(IP)2C transport (1925)
   inositol phosphomannosylinositol phosphoceramide A (C26) [Golgi] <-> inositol phosphomannosylinositol phosphoceramide A (C26) [endoplasmic reticulum]

27. M(IP)2C transport (1926)
   inositol phosphomannosylinositol phosphoceramide B (C26) [Golgi] <-> inositol phosphomannosylinositol phosphoceramide B (C26) [endoplasmic reticulum]

28. M(IP)2C transport (1927)
   inositol phosphomannosylinositol phosphoceramide B' (C26) [Golgi] <-> inositol phosphomannosylinositol phosphoceramide B' (C26) [endoplasmic reticulum]

29. M(IP)2C transport (1928)
   inositol phosphomannosylinositol phosphoceramide C (C26) [Golgi] <-> inositol phosphomannosylinositol phosphoceramide C (C26) [endoplasmic reticulum]

30. M(IP)2C transport (1929)
   inositol phosphomannosylinositol phosphoceramide D (C26) [Golgi] <-> inositol phosphomannosylinositol phosphoceramide D (C26) [endoplasmic reticulum]

31. MIPC transport (1937)
   mannosylinositol phosphorylceramide A (C24) [Golgi] <-> mannosylinositol phosphorylceramide A (C24) [endoplasmic reticulum]

32. MIPC transport (1938)
   mannosylinositol phosphorylceramide B (C24) [Golgi] <-> mannosylinositol phosphorylceramide B (C24) [endoplasmic reticulum]

33. MIPC transport (1939)
   mannosylinositol phosphorylceramide B' (C24) [Golgi] <-> mannosylinositol phosphorylceramide B' (C24) [endoplasmic reticulum]

34. MIPC transport (1940)
   mannosylinositol phosphorylceramide C (C24) [Golgi] <-> mannosylinositol phosphorylceramide C (C24) [endoplasmic reticulum]

35. MIPC transport (1941)
   mannosylinositol phosphorylceramide D (C24) [Golgi] <-> mannosylinositol phosphorylceramide D (C24) [endoplasmic reticulum]

36. MIPC transport (1942)
   mannosylinositol phosphorylceramide A (C26) [Golgi] <-> mannosylinositol phosphorylceramide A (C26) [endoplasmic reticulum]

37. MIPC transport (1943)
   mannosylinositol phosphorylceramide B (C26) [Golgi] <-> mannosylinositol phosphorylceramide B (C26) [endoplasmic reticulum]

38. MIPC transport (1944)
   mannosylinositol phosphorylceramide B' (C26) [Golgi] <-> mannosylinositol phosphorylceramide B' (C26) [endoplasmic reticulum]

39. MIPC transport (1945)
   mannosylinositol phosphorylceramide C (C26) [Golgi] <-> mannosylinositol phosphorylceramide C (C26) [endoplasmic reticulum]

40. MIPC transport (1946)
   mannosylinositol phosphorylceramide D (C26) [Golgi] <-> mannosylinositol phosphorylceramide D (C26) [endoplasmic reticulum]